KBase model GCF_000512355.1: Arginine and proline metabolism
Organism: Legionella oakridgensis ATCC 33761 = DSM 21215
13 reactions and 10 genes.
The model file names no subsystems; reactions are grouped by the subsystem or pathway that their identifiers have in BiGG, VMH, KEGG or MetaCyc, so a group may be only a fragment of its pathway.

1. 4-Guanidinobutanamide amidohydrolase, EC 3.5.1.4
   H2O + 4-Guanidinobutanamide -> NH3 + 4-Guanidinobutanoate  (cytosol)
   Genes: LOA_RS09945

2. N2-Acetyl-L-ornithine amidohydrolase, EC 3.5.1.14, 3.5.1.16
   H2O + N-Acetylornithine <-> Acetate + Ornithine  (cytosol)
   Genes: LOA_RS06280 and LOA_RS07175

3. L-ornithine ammonia-lyase (cyclizing; L-proline-forming), EC 4.3.1.12
   Ornithine -> NH3 + L-Proline  (cytosol)
   Genes: LOA_RS11245

4. L-ornithine carboxy-lyase (putrescine-forming), EC 4.1.1.17
   Ornithine + H+ -> CO2 + Putrescine  (cytosol)

5. L-Arginine iminohydrolase, EC 3.5.3.6
   NH3 + Citrulline -> H2O + L-Arginine  (cytosol)

6. L-arginine carboxy-lyase (agmatine-forming), EC 4.1.1.19
   L-Arginine + H+ -> CO2 + Agmatine  (cytosol)
   Genes: LOA_RS09950

7. Agmatine iminohydrolase, EC 3.5.3.12
   H2O + Agmatine -> NH3 + N-Carbamoylputrescine  (cytosol)
   Genes: LOA_RS09955

8. succinyl-CoA:L-arginine N2-succinyltransferase, EC 2.3.1.109
   L-Arginine + Succinyl-CoA -> CoA + H+ + N2-Succinyl-L-arginine  (cytosol)
   Genes: LOA_RS07625

9. ATP:L-glutamate 5-phosphotransferase, EC 2.7.2.11
   ATP + L-Glutamate <-> ADP + L-Glutamyl 5-phosphate  (cytosol)
   Genes: LOA_RS09740

10. L-glutamate-5-semialdehyde:NADP+ 5-oxidoreductase (phosphorylating), EC 1.2.1.41
   NADPH + H+ + L-Glutamyl 5-phosphate -> NADP + Phosphate + L-Glutamate5-semialdehyde  (cytosol)
   Genes: LOA_RS09745

11. L-glutamate 5-semialdehyde dehydratase (spontaneous)
   L-Glutamate5-semialdehyde -> H2O + H+ + 1-Pyrroline-5-carboxylate  (cytosol)

12. L-Ornithine:2-oxo-acid aminotransferase, EC 2.6.1.13
   L-Glutamate + L-Glutamate5-semialdehyde -> 2-Oxoglutarate + Ornithine  (cytosol)

13. N2-Acetyl-L-ornithine:2-oxoglutarate aminotransferase, EC 2.6.1.11
   2-Oxoglutarate + N-Acetylornithine <-> L-Glutamate + 2-Acetamido-5-oxopentanoate  (cytosol)
   Genes: LOA_RS00450

Genes: LOA_RS09740, LOA_RS11245, LOA_RS00450, LOA_RS09945, LOA_RS09950, LOA_RS07625, LOA_RS06280, LOA_RS07175, LOA_RS09745, LOA_RS09955